One subsystem of SRR22360838_bin.1 (ParkinsonLab/Chicken_microbiome), a genome-scale metabolic model of an organism or community that the file does not name: 14 reactions and 7 genes.

1. 2-phospho-D-glycerate hydro-lyase (phosphoenolpyruvate-forming), EC 4.2.1.11
   2-Phospho-D-glycerate ⇌ H2O + Phosphoenolpyruvate  (cytosol)
   Genes: k141_3745_3420_4712
   KEGG R00658; MetaNetX MNXR97932

2. D-glucose-6-phosphate aldose-ketose-isomerase, EC 5.3.1.9
   D-glucose-6-phosphate ⇌ D-fructose-6-phosphate  (cytosol)
   Genes: k141_17483_8250_6913
   KEGG R00771; MetaNetX MNXR106678

3. beta-D-Glucose 6-phosphate ketol-isomerase, EC 5.3.1.9
   beta-D-Glucose 6-phosphate ⇌ D-fructose-6-phosphate  (cytosol)
   Genes: k141_17483_8250_6913

4. D-fructose-1,6-bisphosphate D-glyceraldehyde-3-phosphate-lyase (glycerone-phosphate-forming), EC 4.1.2.13, 4.1.2.7
   D-fructose-1,6-bisphosphate ⇌ Glycerone-phosphate + Glyceraldehyde3-phosphate  (cytosol)
   Genes: k141_4734_1645_737
   KEGG R01068; MetaNetX MNXR99459

5. D-glyceraldehyde-3-phosphate aldose-ketose-isomerase, EC 5.3.1.1
   Glyceraldehyde3-phosphate ⇌ Glycerone-phosphate  (cytosol)
   Genes: k141_3745_1090_1833
   KEGG R01015; MetaNetX MNXR104918

6. Sedoheptulose 1,7-bisphosphate D-glyceraldehyde-3-phosphate-lyase, EC 4.1.2.13, 4.1.2.7
   Sedoheptulose 1,7-bisphosphate ⇌ Glycerone-phosphate + D-Erythrose4-phosphate  (cytosol)
   Genes: k141_4734_1645_737
   KEGG R01829; MetaNetX MNXR99461

7. D-Fructose 1-phosphate D-glyceraldehyde-3-phosphate-lyase, EC 4.1.2.13, 4.1.2.7
   D-fructose-1-phosphate ⇌ Glycerone-phosphate + D-Glyceraldehyde  (cytosol)
   Genes: k141_4734_1645_737
   KEGG R02568; MetaNetX MNXR99460

8. beta-D-fructose-1,6-bisphosphate D-glyceraldehyde-3-phosphate-lyase (glycerone-phosphate-forming), EC 4.1.2.13, 4.1.2.7
   1,6-di-O-phosphonato-beta-D-fructofuranose ⇌ Glycerone-phosphate + Glyceraldehyde3-phosphate  (cytosol)
   Genes: k141_4734_1645_737

9. D-Glyceraldehyde-3-phosphate:NAD+ oxidoreductase(phosphorylating), EC 1.2.1.12
   NAD + Phosphate + Glyceraldehyde3-phosphate ⇌ H+ + NADH + 1,3-Bisphospho-D-glycerate  (cytosol)
   Genes: k141_17926_315_1313
   KEGG R01061; MetaNetX MNXR100040

10. ATP:3-phospho-D-glycerate 1-phosphotransferase, EC 2.7.2.3
   ATP + 3-Phosphoglycerate ⇌ ADP + 1,3-Bisphospho-D-glycerate  (cytosol)
   Genes: k141_3745_3_1070
   KEGG R01512; MetaNetX MNXR102538

11. 2-Phospho-D-glycerate 2,3-phosphomutase, EC 5.4.2.12
   2-Phospho-D-glycerate ⇌ 3-Phosphoglycerate  (cytosol)
   Genes: k141_3745_1849_3369
   KEGG R01518; MetaNetX MNXR102547

12. alpha-D-Glucose 6-phosphate ketol-isomerase, EC 5.3.1.9
   D-glucose-6-phosphate ⇌ beta-D-Glucose 6-phosphate  (cytosol)
   Genes: k141_17483_8250_6913

13. 3-Phospho-D-erythronate hydro-lyase, EC 4.2.1.11
   3-Phospho-D-erythronate ⇌ H2O + Phosphoenol-4-deoxy-3-tetrulosonate  (cytosol)
   Genes: k141_3745_3420_4712
   KEGG R04206; MetaNetX MNXR108733

14. alpha-D-Glucose 6-phosphate ketol-isomerase, EC 5.3.1.9
   6-O-phosphonato-alpha-D-glucopyranose ⇌ 6-O-phosphonato-beta-D-fructofuranose  (cytosol)
   Genes: k141_17483_8250_6913

Genes: k141_3745_3420_4712, k141_17483_8250_6913, k141_3745_1090_1833, k141_17926_315_1313, k141_4734_1645_737, k141_3745_3_1070, k141_3745_1849_3369

Subsystem: gluconeogenesis I